Mitochondrial transport - diffusion / artificial in Homo sapiens
Subsystem of S1SBMLmodel (csiharath/Mitocore_Calpainopathy), a genome-scale metabolic model of Homo sapiens. It holds 11 reactions.

1. CO2tm CO2 transport (diffusion), mitochondrial
   CO2 [cytosol] ⇌ CO2 [mitochondrion]

2. H2Otm H2O transport, mitochondrial
   H2O [cytosol] ⇌ H2O [mitochondrion]

3. O2tm O2 transport (diffusion)
   Oxygen [cytosol] ⇌ Oxygen [mitochondrion]

4. GLYCtm glycerol transport
   Glycerol [cytosol] ⇌ Glycerol [mitochondrion]

5. CYANtm Cyanide transport via diffusion
   Cyanide ion [cytosol] ⇌ Cyanide ion [mitochondrion]

6. TCYNTtmB MitoCore Thiocyanate transport via diffusion (mitochondrial)
   Thiocyanate [mitochondrion] + 0.82 Proton Motive Force [cytosol] ⇌ Thiocyanate [cytosol] + 0.82 Proton Motive Force [mitochondrion]

7. PCREATtmdiffirB MitoCore Phosphocreatine transport to/from mitochondria
   Phosphocreatine [mitochondrion] + 0.82 Proton Motive Force [cytosol] ⇌ Phosphocreatine [cytosol] + 0.82 Proton Motive Force [mitochondrion]

8. r0838B MitoCore Ammonia free diffusion
   Ammonia [cytosol] + 0.82 Proton Motive Force [cytosol] ⇌ Ammonia [mitochondrion] + 0.82 Proton Motive Force [mitochondrion]

9. CREATtmdiffir Creatine transport to/from mitochondria
   Creatine [cytosol] ⇌ Creatine [mitochondrion]

10. r0941 Bicarbonate diffusion
   HCO3- [cytosol] ⇌ HCO3- [mitochondrion]

11. Biomasst MitoCore Biomass pseudo transport
   Biomass [cytosol] ⇌ Biomass [mitochondrion]